One subsystem of SRR9206279.asm1 (Gibbons-Lab/2021_microbiome_course_data), a genome-scale metabolic model of an organism or community that the file does not name: 6 reactions and 7 genes.
The model file names no subsystems; reactions are grouped by the subsystem or pathway that their identifiers have in BiGG, VMH, KEGG or MetaCyc, so a group may be only a fragment of its pathway.

- Deamino-NAD+ + H2O → AMP + 2 H+ + Nicotinate D-ribonucleotide in the cytosol. Deamino-NAD+ nucleotidohydrolase (EC 3.6.1.22, 3.6.1.9), encoded by k141_14_612 or k141_32_35.
- H2O + Nicotinate D-ribonucleotide → Nicotinate D-ribonucleoside + Phosphate in the cytosol. 5'-nucleotidase (EC 3.1.3.-, 3.1.3.5), encoded by k141_14_3 or k141_42_289 or k141_42_482.
- ATP + Deamino-NAD+ + L-Glutamine + H2O → AMP + L-Glutamate + H+ + NAD+ + Diphosphate in the cytosol. Nicotinate-mononucleotide adenylyltransferase (EC 6.3.5.1), encoded by k141_17_256.
- H2O + NMN → Phosphate + N Ribosylnicotinamide in the cytosol. Nicotinamide ribonucleotide phosphohydrolase (EC 3.1.3.-, 3.1.3.5), encoded by k141_14_3 or k141_42_289 or k141_42_482.
- Phosphate + N Ribosylnicotinamide ⇌ H+ + Nicotinamide + Alpha-D-Ribose 1-phosphate in the cytosol. Purine nucleoside phosphorylase (EC 2.4.2.1), encoded by k141_34_4.
- H+ + Nicotinate + Alpha-D-Ribose 1-phosphate → Nicotinate D-ribonucleoside + Phosphate in the cytosol. Nucleotide phosphatase (EC 2.4.2.1), encoded by k141_34_4.

Genes: k141_14_612, k141_32_35, k141_17_256, k141_14_3, k141_42_289, k141_42_482, k141_34_4

Subsystem: NAD Metabolism